One subsystem of 74426.0 (lanl/friendlyNets), a genome-scale metabolic model of Collinsella aerofaciens: 11 reactions and 11 genes.
The model file names no subsystems; reactions are grouped by the subsystem or pathway that their identifiers have in BiGG, VMH, KEGG or MetaCyc, so a group may be only a fragment of its pathway.

reaction | equation | compartment | EC | gene rule | PMID
N-Acetyl-D-glucosamine-6-phosphate amidohydrolase | N-Acetyl-D-glucosamine 6-phosphate + H2O <=> Acetate + D-Glucosamine phosphate | cytosol | 3.5.1.25 | WP_138113317.1 | -
D-glucosamine-6-phosphate aminohydrolase (ketol isomerizing) | H2O + D-Glucosamine phosphate => NH3 + D-fructose-6-phosphate | cytosol | 3.5.99.6 | WP_117583336.1 | -
D-Glucosamine 1-phosphate 1,6-phosphomutase | D-Glucosamine1-phosphate <=> D-Glucosamine phosphate | cytosol | 5.4.2.10 | WP_138113942.1 or WP_138113469.1 or WP_117862485.1 | -
ATP:N-acyl-D-mannosamine 6-phosphotransferase | N-Acetyl-D-mannosamine + ATP => N-Acetylmannosamine 6-phosphate + ADP + H+ | cytosol | 2.7.1.60 | WP_138112031.1 | -
N-Acetyl-D-glucosamine 6-phosphate 2-epimerase | N-Acetyl-D-glucosamine 6-phosphate <=> N-Acetylmannosamine 6-phosphate | cytosol | 5.1.3.9 | WP_022094877.1 | -
UDP-N-acetylmuramate:NADP+ oxidoreductase | NADP + UDP-MurNAc <=> UDP-N-acetylglucosamine enolpyruvate + NADPH + H+ | cytosol | 1.1.1.158, 1.3.1.98 | WP_138113441.1 or WP_138112183.1 | -
Acetyl-CoA:D-glucosamine-1-phosphate N-acetyltransferase | D-Glucosamine1-phosphate + Acetyl-CoA => N-Acetyl-D-glucosamine1-phosphate + CoA + H+ | cytosol | 2.3.1.157 | WP_138113633.1 and WP_138113633.1 | -
UTP:N-acetyl-alpha-D-glucosamine-1-phosphate uridylyltransferase | UTP + N-Acetyl-D-glucosamine1-phosphate => PPi + UDP-N-acetylglucosamine | cytosol | 2.7.7.23 | WP_138113633.1 and WP_138113633.1 | -
Phosphoenolpyruvate:UDP-N-acetyl-D-glucosamine 1-carboxyvinyl-transferase | UDP-N-acetylglucosamine + Phosphoenolpyruvate => Phosphate + UDP-N-acetylglucosamine enolpyruvate | cytosol | 2.5.1.7 | WP_138113475.1 | -
UDP-N-acetyl-D-glucosamine 4-epimerase | UDP-N-acetylglucosamine => UDP-N-acetyl-D-galactosamine | cytosol | 5.1.3.2, 5.1.3.7 | - | -
UDP-N-acetyl-D-glucosamine 2-epimerase | UDP-N-acetylglucosamine => UDP-N-acetyl-D-mannosamine | cytosol | 5.1.3.14 | - | -

Subsystem: Amino sugar and nucleotide sugar metabolism